Nucleotide Salvage Pathway in an organism or community that the file does not name
Subsystem of bin_51_operams (gzampieri/coco_paper), a genome-scale metabolic model of an organism or community that the file does not name. It holds 82 reactions and 30 genes.
The model file names no subsystems; reactions are grouped by the subsystem or pathway that their identifiers have in BiGG, VMH, KEGG or MetaCyc, so a group may be only a fragment of its pathway.

1. Adenylate kinase (ADK1), EC 2.7.4.3
   AMP + ATP ⇌ 2 ADP  (cytosol)
   Genes: bin_51_operams__12_35

2. Adentylate kinase (GTP) (ADK3), EC 2.7.4.4
   AMP + GTP ⇌ ADP + GDP  (cytosol)
   Genes: bin_51_operams__12_35

3. Adenosine kinase (ADNK1), EC 2.7.1.74
   Adenosine + ATP → ADP + AMP + H+  (cytosol)
   Genes: bin_51_operams__12_35

4. ADPribose diphosphatase (ADPRDP), EC 3.6.1.13
   ADPribose + H2O → AMP + 2 H+ + Alpha-D-Ribose 5-phosphate  (cytosol)
   Genes: bin_51_operams__9_71

5. Ap4A synthetase (AP4AS), EC 2.7.7
   2 ATP + H+ → P1,P4-Bis(5'-adenosyl) tetraphosphate + Diphosphate  (cytosol)
   Genes: bin_51_operams__1_55

6. Ap4A hydrolase (AP4AH), EC 3.6.1.41
   P1,P4-Bis(5'-adenosyl) tetraphosphate + H2O → 2 ADP + 2 H+  (cytosol)

7. ATP amine hydrolysis (spontaneous) (ATPHs), EC 3.5.4.18
   ATP + H+ + H2O → ITP + Ammonium  (cytosol)
   Genes: none (spontaneous)

8. Adentylate kinase (ITP) (ADK4)
   AMP + ITP ⇌ ADP + IDP  (cytosol)
   Genes: bin_51_operams__12_35

9. Nucleoside-triphosphatase (ITP) (NTP10), EC 3.6.1.5
   H2O + ITP → H+ + IDP + Phosphate  (cytosol)
   Genes: bin_51_operams__5_65

10. Nucleoside triphosphate pyrophosphorylase (itp) (NTPP9), EC 3.6.1.8
   H2O + ITP → H+ + IMP + Diphosphate  (cytosol)
   Genes: bin_51_operams__18_32 or bin_51_operams__7_53

11. Cytidine deaminase (CYTD), EC 3.5.4.5
   Cytidine + H+ + H2O → Ammonium + Uridine  (cytosol)
   Genes: bin_51_operams__4_46

12. Pyrimidine-nucleoside phosphorylase (uracil) (PYNP2r), EC 2.4.2.3
   Phosphate + Uridine ⇌ Alpha-D-Ribose 1-phosphate + Uracil  (cytosol)
   Genes: bin_51_operams__8_47

13. Purine-nucleoside phosphorylase (Adenosine) (PUNP1), EC 2.4.2.1
   Adenosine + Phosphate ⇌ Adenine + Alpha-D-Ribose 1-phosphate  (cytosol)
   Genes: bin_51_operams__7_56

14. Adenine deaminase (ADD), EC 3.5.4.2
   Adenine + H+ + H2O → Hypoxanthine + Ammonium  (cytosol)
   Genes: bin_51_operams__6_6

15. Hypoxanthine phosphoribosyltransferase (Hypoxanthine) (HXPRT), EC 2.4.2.8
   Hypoxanthine + 5-Phospho-alpha-D-ribose 1-diphosphate → IMP + Diphosphate  (cytosol)
   Genes: bin_51_operams__6_31

16. Purine-nucleoside phosphorylase (Inosine) (PUNP5), EC 2.4.2.15
   Inosine + Phosphate ⇌ Hypoxanthine + Alpha-D-Ribose 1-phosphate  (cytosol)
   Genes: bin_51_operams__7_56

17. Purine-nucleoside phosphorylase (Deoxyinosine) (PUNP6), EC 2.4.2.4
   Deoxyinosine + Phosphate ⇌ 2-Deoxy-D-ribose 1-phosphate + Hypoxanthine  (cytosol)
   Genes: bin_51_operams__7_56

18. Deoxyuridine phosphorylase (DURIPP), EC 2.4.2.4
   Deoxyuridine + Phosphate ⇌ 2-Deoxy-D-ribose 1-phosphate + Uracil  (cytosol)
   Genes: bin_51_operams__7_56

19. Purine-nucleoside phosphorylase (Deoxyadenosine) (PUNP2), EC 2.4.2.1
   Deoxyadenosine + Phosphate ⇌ 2-Deoxy-D-ribose 1-phosphate + Adenine  (cytosol)
   Genes: bin_51_operams__7_56

20. Purine-nucleoside phosphorylase (Deoxyguanosine) (PUNP4), EC 2.4.2.4
   Deoxyguanosine + Phosphate ⇌ 2-Deoxy-D-ribose 1-phosphate + Guanine  (cytosol)
   Genes: bin_51_operams__7_56

21. Guanine phosphoribosyltransferase (GUAPRT), EC 2.4.2.8
   Guanine + 5-Phospho-alpha-D-ribose 1-diphosphate → GMP + Diphosphate  (cytosol)
   Genes: bin_51_operams__6_31 or bin_51_operams__6_93

22. Guanylate kinase (GMP:ATP) (GK1), EC 2.7.4.8
   ATP + GMP ⇌ ADP + GDP  (cytosol)
   Genes: bin_51_operams__5_75

23. Purine-nucleoside phosphorylase (Guanosine) (PUNP3), EC 2.4.2.15
   Guanosine + Phosphate ⇌ Guanine + Alpha-D-Ribose 1-phosphate  (cytosol)
   Genes: bin_51_operams__7_56

24. Purine-nucleoside phosphorylase (Xanthosine) (PUNP7), EC 2.4.2.1
   Phosphate + Xanthosine ⇌ Alpha-D-Ribose 1-phosphate + Xanthine  (cytosol)
   Genes: bin_51_operams__7_56

25. Adenine phosphoribosyltransferase (ADPT), EC 2.4.2.8
   Adenine + 5-Phospho-alpha-D-ribose 1-diphosphate → AMP + Diphosphate  (cytosol)
   Genes: bin_51_operams__6_93

26. Uracil phosphoribosyltransferase (UPPRT), EC 2.4.2.9
   5-Phospho-alpha-D-ribose 1-diphosphate + Uracil → Diphosphate + UMP  (cytosol)
   Genes: bin_51_operams__11_54

27. UMP kinase (UMPK), EC 2.7.4.4
   ATP + UMP ⇌ ADP + UDP  (cytosol)
   Genes: bin_51_operams__3_117

28. Uridine kinase  ATPUridine (URIK1), EC 2.7.1.48
   ATP + Uridine → ADP + H+ + UMP  (cytosol)
   Genes: bin_51_operams__7_58

29. Uridine kinase (GTP:Uridine) (URIK2), EC 2.7.1.48
   GTP + Uridine → GDP + H+ + UMP  (cytosol)
   Genes: bin_51_operams__7_58

30. Cytidine kinase (GTP) (CYTDK2), EC 2.7.1.48
   Cytidine + GTP → CMP + GDP + H+  (cytosol)
   Genes: bin_51_operams__7_58

31. Cytidylate kinase (CMP) (CYTK1), EC 2.7.4.25
   ATP + CMP ⇌ ADP + CDP  (cytosol)
   Genes: bin_51_operams__6_11

32. Nucleoside-diphosphate kinase (ATP:CDP) (NDPK3), EC 2.7.4.6
   ATP + CDP ⇌ ADP + CTP  (cytosol)
   Genes: bin_51_operams__12_35

33. Nucleoside-triphosphatase (CTP) (NTP5), EC 3.6.1.5
   CTP + H2O → CDP + H+ + Phosphate  (cytosol)
   Genes: bin_51_operams__5_65

34. Ribonucleoside-diphosphate reductase (CDP) (RNDR3), EC 1.17.4.1
   CDP + Reduced thioredoxin → DCDP + H2O + Oxidized thioredoxin  (cytosol)
   Genes: bin_51_operams__10_27 or bin_51_operams__8_50 or bin_51_operams__9_14

35. Cytidylate kinase (dCMP) (CYTK2), EC 2.7.4.25
   ATP + DCMP ⇌ ADP + DCDP  (cytosol)
   Genes: bin_51_operams__6_11

36. Nucleoside-diphosphate kinase (ATP:dCDP) (NDPK7), EC 2.7.4.6
   ATP + DCDP ⇌ ADP + DCTP  (cytosol)
   Genes: bin_51_operams__12_35

37. Nucleoside triphosphate pyrophosphorylase (dctp) (NTPP3), EC 3.6.1.65
   DCTP + H2O → DCMP + H+ + Diphosphate  (cytosol)
   Genes: bin_51_operams__7_53

38. 5'-nucleotidase (dCMP) (NTD3), EC 3.1.3.89
   DCMP + H2O → Deoxycytidine + Phosphate  (cytosol)
   Genes: bin_51_operams__10_5

39. Deoxycytidine deaminase (DCYTD), EC 3.5.4.5
   Deoxycytidine + H+ + H2O → Deoxyuridine + Ammonium  (cytosol)
   Genes: bin_51_operams__4_46

40. Deoxyuridine kinase (ATP:Deoxyuridine) (DURIK1), EC 2.7.1.21
   ATP + Deoxyuridine → ADP + DUMP + H+  (cytosol)

41. 5'-nucleotidase (dUMP) (NTD1), EC 3.1.3.89
   DUMP + H2O → Deoxyuridine + Phosphate  (cytosol)
   Genes: bin_51_operams__10_5

42. Thymidylate synthase (TMDS), EC 2.1.1.45
   DUMP + 5,10-Methylenetetrahydrofolate → 7,8-Dihydrofolate + DTMP  (cytosol)
   Genes: bin_51_operams__1_339

43. DTMP kinase (DTMPK), EC 2.7.4.9
   ATP + DTMP ⇌ ADP + DTDP  (cytosol)
   Genes: bin_51_operams__1_340

44. Nucleoside-diphosphate kinase (ATP:dTDP) (NDPK4), EC 2.7.4.6
   ATP + DTDP ⇌ ADP + DTTP  (cytosol)
   Genes: bin_51_operams__12_35

45. Nucleoside triphosphate pyrophosphorylase (dttp) (NTPP7), EC 3.6.1.19
   DTTP + H2O → DTMP + H+ + Diphosphate  (cytosol)
   Genes: bin_51_operams__7_53

46. 5'-nucleotidase (dTMP) (NTD5), EC 3.1.3.89
   DTMP + H2O → Phosphate + Thymidine  (cytosol)
   Genes: bin_51_operams__10_5

47. Thymidine kinase (ATP:thymidine) (TMDK1), EC 2.7.1.21
   ATP + Thymidine → ADP + DTMP + H+  (cytosol)

48. Uridylate kinase (dUMP) (URIDK2r), EC 2.7.4.9
   ATP + DUMP ⇌ ADP + DUDP  (cytosol)
   Genes: bin_51_operams__3_117

49. Nucleoside-diphosphate kinase (ATP:dUDP) (NDPK6), EC 2.7.4.6
   ATP + DUDP ⇌ ADP + DUTP  (cytosol)
   Genes: bin_51_operams__12_35

50. DUTP diphosphatase (DUTPDP), EC 3.6.1.23
   DUTP + H2O → DUMP + H+ + Diphosphate  (cytosol)
   Genes: bin_51_operams__25_8

51. Nucleoside triphosphate pyrophosphorylase (ctp) (NTPP4), EC 3.6.1.8
   CTP + H2O → CMP + H+ + Diphosphate  (cytosol)
   Genes: bin_51_operams__7_53

52. Ribonucleoside triphosphate reductase  CTP (RNTR3), EC 1.17.4.2
   CTP + Reduced thioredoxin → DCTP + H2O + Oxidized thioredoxin  (cytosol)
   Genes: bin_51_operams__4_27

53. Diguanylate cyclase (DGUNC)
   2 GTP → 2 Diphosphate + Cyclic diguanosine monophosphate  (cytosol)
   Genes: bin_51_operams__11_35 or bin_51_operams__1_103

54. GTP amine hydrolysis (spontaneous) (GTPHs)
   GTP + H+ + H2O → Ammonium + XTP  (cytosol)
   Genes: none (spontaneous)

55. Nucleoside triphosphate pyrophosphorylase (xtp) (NTPP11), EC 3.6.1.66
   H2O + XTP → H+ + Diphosphate + Xanthosine 5'-phosphate  (cytosol)
   Genes: bin_51_operams__18_32

56. 5'-nucleotidase (XMP) (NTD10), EC 3.1.3.5
   H2O + Xanthosine 5'-phosphate → Phosphate + Xanthosine  (cytosol)

57. Linear diguanylate phosphodiesterase (LDGUNPD)
   H2O + 5-Phosphoguanylyl(3->5)guanosine → 2 GMP + H+  (cytosol)

58. Nucleoside-diphosphate kinase (ATP:GDP) (NDPK1), EC 2.7.4.6
   ATP + GDP ⇌ ADP + GTP  (cytosol)
   Genes: bin_51_operams__12_35

59. Nucleoside-diphosphate kinase (ATP:UDP) (NDPK2), EC 2.7.4.6
   ATP + UDP ⇌ ADP + UTP  (cytosol)
   Genes: bin_51_operams__12_35

60. Nucleoside triphosphate pyrophosphorylase (utp) (NTPP8), EC 3.6.1.8
   H2O + UTP → H+ + Diphosphate + UMP  (cytosol)
   Genes: bin_51_operams__7_53

61. Ribonucleoside triphosphate reductase  UTP (RNTR4), EC 1.17.4.2
   Reduced thioredoxin + UTP → DUTP + H2O + Oxidized thioredoxin  (cytosol)
   Genes: bin_51_operams__4_27

62. Nicotinate-nucleotide adenylyltransferase (NNATr), EC 2.7.7.18
   ATP + H+ + Nicotinate D-ribonucleotide ⇌ Deamino-NAD+ + Diphosphate  (cytosol)
   Genes: bin_51_operams__18_34

63. Nucleoside-triphosphatase (GTP) (NTP3), EC 3.6.5.6
   GTP + H2O → GDP + H+ + Phosphate  (cytosol)
   Genes: bin_51_operams__5_65

64. Nucleoside triphosphate pyrophosphorylase (gtp) (NTPP2), EC 3.6.1.8
   GTP + H2O → GMP + H+ + Diphosphate  (cytosol)
   Genes: bin_51_operams__7_53

65. Nucleoside triphosphate pyrophosphorylase (atp) (NTPP6), EC 3.6.1.8
   ATP + H2O → AMP + H+ + Diphosphate  (cytosol)
   Genes: bin_51_operams__7_53

66. Ribonucleoside-diphosphate reductase (ADP) (RNDR1), EC 1.17.4.1
   ADP + Reduced thioredoxin → DADP + H2O + Oxidized thioredoxin  (cytosol)
   Genes: bin_51_operams__10_27 or bin_51_operams__8_50 or bin_51_operams__9_14

67. Deoxyadenylate kinase (DADK), EC 2.7.4.3
   ATP + DAMP ⇌ ADP + DADP  (cytosol)
   Genes: bin_51_operams__12_35 or bin_51_operams__5_22

68. Nucleoside-diphosphate kinase (ATP:dADP) (NDPK8), EC 2.7.4.6
   ATP + DADP ⇌ ADP + DATP  (cytosol)
   Genes: bin_51_operams__12_35

69. DATP amine hydrolysis (spontaneous) (DATPHs)
   DATP + H+ + H2O → DITP + Ammonium  (cytosol)
   Genes: none (spontaneous)

70. Nucleoside triphosphate pyrophosphorylase (ditp) (NTPP10), EC 3.6.1.66
   DITP + H2O → DIMP + H+ + Diphosphate  (cytosol)
   Genes: bin_51_operams__18_32 or bin_51_operams__7_53

71. 5'-nucleotidase (dIMP) (NTD12)
   DIMP + H2O → Deoxyinosine + Phosphate  (cytosol)
   Genes: bin_51_operams__10_5

72. Nucleoside triphosphate pyrophosphorylase (datp) (NTPP5), EC 3.6.1.19
   DATP + H2O → DAMP + H+ + Diphosphate  (cytosol)
   Genes: bin_51_operams__7_53

73. 5'-nucleotidase (dAMP) (NTD6), EC 3.1.3.89
   DAMP + H2O → Deoxyadenosine + Phosphate  (cytosol)
   Genes: bin_51_operams__10_5

74. Ribonucleoside-diphosphate reductase (GDP) (RNDR2), EC 1.17.4.1
   GDP + Reduced thioredoxin → DGDP + H2O + Oxidized thioredoxin  (cytosol)
   Genes: bin_51_operams__10_27 or bin_51_operams__8_50 or bin_51_operams__9_14

75. Deoxyguanylate kinase (dGMP:ATP) (DGK1), EC 2.7.4.8
   ATP + DGMP ⇌ ADP + DGDP  (cytosol)
   Genes: bin_51_operams__5_75

76. Nucleoside-diphosphate kinase (ATP:dGDP) (NDPK5), EC 2.7.4.6
   ATP + DGDP ⇌ ADP + DGTP  (cytosol)
   Genes: bin_51_operams__12_35

77. Nucleoside triphosphate pyrophosphorylase (dgtp) (NTPP1), EC 3.6.1.19
   DGTP + H2O → DGMP + H+ + Diphosphate  (cytosol)
   Genes: bin_51_operams__7_53

78. 5'-nucleotidase (dGMP) (NTD8), EC 3.1.3.89
   DGMP + H2O → Deoxyguanosine + Phosphate  (cytosol)
   Genes: bin_51_operams__10_5

79. Nucleoside triphosphate tripolyhydrolase (NTPTP1), EC 3.1.5.1
   DGTP + H2O → Deoxyguanosine + Inorganic triphosphate  (cytosol)
   Genes: bin_51_operams__6_19

80. Ribonucleoside-diphosphate reductase (UDP) (RNDR4), EC 1.17.4.1
   Reduced thioredoxin + UDP → DUDP + H2O + Oxidized thioredoxin  (cytosol)
   Genes: bin_51_operams__10_27 or bin_51_operams__8_50 or bin_51_operams__9_14

81. Ribonucleoside triphosphate reductase  ATP (RNTR1), EC 1.17.4.2
   ATP + Reduced thioredoxin → DATP + H2O + Oxidized thioredoxin  (cytosol)
   Genes: bin_51_operams__4_27

82. Ribonucleoside triphosphate reductase  GTP (RNTR2), EC 1.17.4.2
   GTP + Reduced thioredoxin → DGTP + H2O + Oxidized thioredoxin  (cytosol)
   Genes: bin_51_operams__4_27

Genes: bin_51_operams__6_6, bin_51_operams__12_35, bin_51_operams__9_71, bin_51_operams__6_93, bin_51_operams__1_55, bin_51_operams__4_46, bin_51_operams__7_58, bin_51_operams__6_11, bin_51_operams__5_22, bin_51_operams__5_75, bin_51_operams__11_35, bin_51_operams__1_103, bin_51_operams__1_340, bin_51_operams__7_56, bin_51_operams__25_8, bin_51_operams__6_31, bin_51_operams__18_34, bin_51_operams__10_5, bin_51_operams__5_65, bin_51_operams__7_53, bin_51_operams__18_32, bin_51_operams__6_19, bin_51_operams__8_47, bin_51_operams__10_27, bin_51_operams__8_50, bin_51_operams__9_14, bin_51_operams__4_27, bin_51_operams__1_339, bin_51_operams__3_117, bin_51_operams__11_54